One subsystem of Acinetobacter baumannii ATCC 17978 SEED model (ModelSEED/ProjectNotebooks), a genome-scale metabolic model of Acinetobacter baumannii ATCC 17978: 8 reactions and 7 genes.

reaction | equation | compartment | EC | gene rule | PMID
glycine oxidase | Glycine => 3 H+ + Iminoglycine | cytosol | 1.4.3.19 | peg.928 | -
4-amino-5-hydroxymethyl-2-methylpyrimidine synthetase | H2O + AIR <=> 0.5 O2 + Phosphate + 2 H+ + Glycolaldehyde + Toxopyrimidine | cytosol | - | peg.265 | -
ATP:4-amino-5-hydroxymethyl-2-methylpyrimidine 5-phosphotransferase | ATP + Toxopyrimidine <=> ADP + 4-Amino-5-phosphomethyl-2-methylpyrimidine | cytosol | 2.7.1.49 | peg.847 | -
ATP:4-amino-2-methyl-5-phosphomethylpyrimidine phosphotransferase | ATP + 4-Amino-5-phosphomethyl-2-methylpyrimidine <=> ADP + 4-Amino-2-methyl-5-diphosphomethylpyrimidine | cytosol | 2.7.4.7 | peg.847 | -
2-Methyl-4-amino-5-hydroxymethylpyrimidine-diphosphate:4-methyl-5- | H+ + 4-Methyl-5--2-phosphoethyl-thiazole + 4-Amino-2-methyl-5-diphosphomethylpyrimidine <=> PPi + Thiamine phosphate | cytosol | 2.5.1.3 | peg.2570 | -
ATP:thiamin-phosphate phosphotransferase | ATP + Thiamine phosphate <=> ADP + TPP | cytosol | 2.7.4.16 | peg.3497 | -
Thiamin hydrolase | H2O + Thiamin <=> H+ + Toxopyrimidine + 4-Methyl-5--2-hydroxyethyl-thiazole | cytosol | 3.5.99.2 | peg.3392 | -
ATP:4-methyl-5-(2-hydroxyethyl)-thiazole 2-phosphotransferase | ATP + 4-Methyl-5--2-hydroxyethyl-thiazole <=> ADP + 4-Methyl-5--2-phosphoethyl-thiazole | cytosol | 2.7.1.50 | peg.2207 | -

Genes: peg.928, peg.265, peg.847, peg.3392, peg.3497, peg.2570, peg.2207

Subsystem: Thiamin biosynthesis